Citrate cycle (TCA cycle) in Helicobacter pylori PeCan4
Subsystem of 765963.4 (emmamglass/PATHGENN), a genome-scale metabolic model of Helicobacter pylori PeCan4. It holds 7 reactions and 8 genes.
The model file names no subsystems; reactions are grouped by the subsystem or pathway that their identifiers have in BiGG, VMH, KEGG or MetaCyc, so a group may be only a fragment of its pathway.
Gene identifiers with a prefix, such as hpc:HPPC_00960, appear to be sequence matches in KEGG and can belong to other species.

1. Complex_II (rxn30643_c), EC 1.3.5.1
   Succinate + Q ⇌ Fumarate + QH2  (cytosol)
   Genes: hpc:HPPC_00960 or hpo:HMPREF4655_20433 or hpc:HPPC_00955 or hhe:HH_1813

2. Fumarate Hydratase (rxn33856_c), EC 4.2.1.2
   L-Malate ⇌ H2O + Fumarate  (cytosol)
   Genes: hpc:HPPC_06520

3. Citrate Synthase (rxn34204_c), EC 2.3.3.1, 2.3.3.16, 2.3.3.3
   H2O + Acetyl-CoA + Oxaloacetate → CoA + H+ + Citrate  (cytosol)
   Genes: hhq:HPSH169_00120

4. Aconitate Hydratase (rxn33231_c), EC 4.2.1.3, 4.2.1.4
   Citrate ⇌ H2O + cis-Aconitate  (cytosol)
   Genes: hpc:HPPC_03940

5. Aconitate Hydratase, Cytoplasmic, Putative / Citrate Hydro-Lyase/Aconitase, Putative (rxn34304_c), EC 4.2.1.3
   cis-Aconitate + H2O ⇌ Isocitrate  (cytosol)
   Genes: hpc:HPPC_03940

6. Isocitrate:Nadp+ Oxidoreductase (rxn32171_c), EC 1.1.1.42
   NADP + Isocitrate ⇌ NADPH + H+ + Oxalosuccinate  (cytosol)
   Genes: hpc:HPPC_00125

7. IDH (ambiguous) (rxn25051_c), EC 1.1.1.42, 4.1.1.-
   Oxalosuccinate + H+ → CO2 + 2-Oxoglutarate  (cytosol)
   Genes: hpc:HPPC_00125